A KEGG organism pathway
Organism: Rhizobium sp. S41 (Prokaryotes > Bacteria > Alphaproteobacteria > Rhizobium)
Derived from the reference map by orthology, which does not show that the pathway is active here.

Reaction sequence 1
1. Pyruvate => (S)-2-Acetolactate. (S)-2-Acetolactate + CO2 <=> 2 Pyruvate (R00226, EC 2.2.1.6). Catalysed by acetolactate synthase I/II/III large subunit: BA939_04700, BA939_05100; acetolactate synthase I/III small subunit: BA939_04695.
2. (S)-2-Acetolactate <=> 3-Hydroxy-3-methyl-2-oxobutanoic acid (R05071, EC 1.1.1.86). Catalysed by ketol-acid reductoisomerase: BA939_04620.
3. 3-Hydroxy-3-methyl-2-oxobutanoic acid <=> (R)-2,3-Dihydroxy-3-methylbutanoate. (R)-2,3-Dihydroxy-3-methylbutanoate + NADP+ <=> 3-Hydroxy-3-methyl-2-oxobutanoic acid + NADPH + H+ (R04440, EC 1.1.1.86). Catalysed by ketol-acid reductoisomerase: BA939_04620.
- Alternative to steps 2-3: (S)-2-Acetolactate => (R)-2,3-Dihydroxy-3-methylbutanoate. (R)-2,3-Dihydroxy-3-methylbutanoate + NADP+ <=> (S)-2-Acetolactate + NADPH + H+ (R04439, EC 1.1.1.86). Catalysed by ketol-acid reductoisomerase: BA939_04620.
4. (R)-2,3-Dihydroxy-3-methylbutanoate => 3-Methyl-2-oxobutanoic acid. (R)-2,3-Dihydroxy-3-methylbutanoate <=> 3-Methyl-2-oxobutanoic acid + H2O (R04441, EC 4.2.1.9). Catalysed by dihydroxy-acid dehydratase: BA939_04210.
5. 3-Methyl-2-oxobutanoic acid => L-Valine. L-Valine + 2-Oxoglutarate <=> 3-Methyl-2-oxobutanoic acid + L-Glutamate (R01214, EC 2.6.1.42). Catalysed by branched-chain amino acid aminotransferase: BA939_13565.
6. New starting compound: 2-Oxobutanoate => (S)-2-Aceto-2-hydroxybutanoate. Pyruvate + 2-Oxobutanoate <=> (S)-2-Aceto-2-hydroxybutanoate + CO2 (R08648, EC 2.2.1.6). Catalysed by acetolactate synthase I/II/III large subunit: BA939_04700, BA939_05100; acetolactate synthase I/III small subunit: BA939_04695.
7. (S)-2-Aceto-2-hydroxybutanoate <=> (R)-3-Hydroxy-3-methyl-2-oxopentanoate (R05069, EC 1.1.1.86). Catalysed by ketol-acid reductoisomerase: BA939_04620.
8. (R)-3-Hydroxy-3-methyl-2-oxopentanoate <=> (R)-2,3-Dihydroxy-3-methylpentanoate. (R)-2,3-Dihydroxy-3-methylpentanoate + NADP+ <=> (R)-3-Hydroxy-3-methyl-2-oxopentanoate + NADPH + H+ (R05068, EC 1.1.1.86). Catalysed by ketol-acid reductoisomerase: BA939_04620.
9. (R)-2,3-Dihydroxy-3-methylpentanoate => (S)-3-Methyl-2-oxopentanoic acid. (R)-2,3-Dihydroxy-3-methylpentanoate <=> (S)-3-Methyl-2-oxopentanoic acid + H2O (R05070, EC 4.2.1.9). Catalysed by dihydroxy-acid dehydratase: BA939_04210.
10. (S)-3-Methyl-2-oxopentanoic acid => L-Isoleucine. L-Isoleucine + 2-Oxoglutarate <=> (S)-3-Methyl-2-oxopentanoic acid + L-Glutamate (R02199, EC 2.6.1.42). Catalysed by branched-chain amino acid aminotransferase: BA939_13565.

Reaction sequence 2
1. 3-Methyl-2-oxobutanoic acid + Acetyl-CoA => alpha-Isopropylmalate. alpha-Isopropylmalate + CoA <=> Acetyl-CoA + 3-Methyl-2-oxobutanoic acid + H2O (R01213, EC 2.3.3.13). Catalysed by 2-isopropylmalate synthase: BA939_05740.
2. alpha-Isopropylmalate <=> (2R,3S)-3-Isopropylmalate. alpha-Isopropylmalate <=> 2-Isopropylmaleate + H2O (R03968, EC 4.2.1.33). Catalysed by 3-isopropylmalate/(R)-2-methylmalate dehydratase large subunit: BA939_08135; 3-isopropylmalate/(R)-2-methylmalate dehydratase small subunit: BA939_08525. Then: (2R,3S)-3-Isopropylmalate <=> 2-Isopropylmaleate + H2O (R04001, EC 4.2.1.33). Catalysed by 3-isopropylmalate/(R)-2-methylmalate dehydratase large subunit: BA939_08135; 3-isopropylmalate/(R)-2-methylmalate dehydratase small subunit: BA939_08525.
3. (2R,3S)-3-Isopropylmalate => 4-Methyl-2-oxopentanoate. (2R,3S)-3-Isopropylmalate + NAD+ <=> (2S)-2-Isopropyl-3-oxosuccinate + NADH + H+ (R04426, EC 1.1.1.85). Catalysed by 3-isopropylmalate dehydrogenase: BA939_08530. Then: 4-Methyl-2-oxopentanoate + CO2 <=> (2S)-2-Isopropyl-3-oxosuccinate (R01652). Non-enzymatic.

Reaction sequence 3 (genes listed for only part of it)
1. Pyruvate => (R)-2-Methylmalate. Reaction R07399. No gene is listed for this step.
2. (R)-2-Methylmalate => 2-Methylmaleate. (R)-2-Methylmalate <=> 2-Methylmaleate + H2O (R03896, EC 4.2.1.35). Catalysed by 3-isopropylmalate/(R)-2-methylmalate dehydratase large subunit: BA939_08135; 3-isopropylmalate/(R)-2-methylmalate dehydratase small subunit: BA939_08525.
3. 2-Methylmaleate => D-erythro-3-Methylmalate. 2-Methylmaleate + H2O <=> D-erythro-3-Methylmalate (R03898, EC 4.2.1.35). Catalysed by 3-isopropylmalate/(R)-2-methylmalate dehydratase large subunit: BA939_08135; 3-isopropylmalate/(R)-2-methylmalate dehydratase small subunit: BA939_08525.
4. D-erythro-3-Methylmalate => 2-Oxobutanoate. 2-Oxobutanoate + CO2 + NADH + H+ <=> D-erythro-3-Methylmalate + NAD+ (R00994, EC 1.1.1.85). Catalysed by 3-isopropylmalate dehydrogenase: BA939_08530.

Further reactions
- L-Threonine => 2-Oxobutanoate. L-Threonine <=> 2-Oxobutanoate + Ammonia (R00996, EC 4.3.1.19). Catalysed by threonine dehydratase: BA939_00850, BA939_08250, BA939_21225.
- L-Leucine <=> 4-Methyl-2-oxopentanoate. L-Leucine + 2-Oxoglutarate <=> 4-Methyl-2-oxopentanoate + L-Glutamate (R01090, EC 2.6.1.42). Catalysed by branched-chain amino acid aminotransferase: BA939_13565.

The pathway described above: Valine, leucine and isoleucine biosynthesis - Rhizobium sp. S41
KEGG pathway rhv00290
Class: Metabolism > Amino acid metabolism

Modules complete in this genome
- Valine/isoleucine biosynthesis, pyruvate => valine / 2-oxobutanoate => isoleucine (M00019)
- Isoleucine biosynthesis, threonine => 2-oxobutanoate => isoleucine (M00570)
- Leucine biosynthesis, 2-oxoisovalerate => 2-oxoisocaproate (M00432)
